# Cardiolipin Biosynthesis CL(i-13:0/i-15:0/i-18:0/22:0) (PW449446)

Organism: Homo sapiens
Category: Metabolic

## Description
Cardiolipin (CL) is an important component of the inner mitochondrial membrane where it constitutes about 20% of the total lipid composition. It is essential for the optimal function of numerous enzymes that are involved in mitochondrial energy metabolism (Wikipedia). Cardiolipin biosynthesis occurs mainly in the mitochondria, but there also exists an alternative synthesis route for CDP-diacylglycerol that takes place in the endoplasmic reticulum. This second route may supplement this pathway. All membrane-localized enzymes are coloured dark green in the image. First, dihydroxyacetone phosphate (or glycerone phosphate) from glycolysis is used by the cytosolic enzyme glycerol-3-phosphate dehydrogenase [NAD(+)] to synthesize sn-glycerol 3-phosphate. Second, the mitochondrial outer membrane enzyme glycerol-3-phosphate acyltransferase esterifies an acyl-group to the sn-1 position of sn-glycerol 3-phosphate to form 1-acyl-sn-glycerol 3-phosphate (lysophosphatidic acid or LPA). Third, the enzyme 1-acyl-sn-glycerol-3-phosphate acyltransferase converts LPA into phosphatidic acid (PA or 1,2-diacyl-sn-glycerol 3-phosphate) by esterifying an acyl-group to the sn-2 position of the glycerol backbone. PA is then transferred to the inner mitochondrial membrane to continue cardiolipin synthesis. Fourth, magnesium-dependent phosphatidate cytidylyltransferase catalyzes the conversion of PA into CDP-diacylglycerol. Fifth, CDP-diacylglycerol--glycerol-3-phosphate 3-phosphatidyltransferase synthesizes phosphatidylglycerophosphate (PGP). Sixth, phosphatidylglycerophosphatase and protein-tyrosine phosphatase dephosphorylates PGP to form phosphatidylglycerol (PG). Last, cardiolipin synthase catalyzes the synthesis of cardiolipin by transferring a phosphatidyl group from a second CDP-diacylglycerol to PG. It requires a divalent metal cation cofactor.

## Proteins
Glycerol-3-phosphate dehydrogenase [NAD(+)], cytoplasmic (GPD1, P21695); 1-Acyl-sn-glycerol-3-phosphate acyltransferase epsilon (AGPAT5, Q9NUQ2); Phosphatidate cytidylyltransferase 2 (CDS2, O95674); CDP-diacylglycerol--glycerol-3-phosphate 3-phosphatidyltransferase, mitochondrial (PGS1, Q32NB8); Phosphatidylglycerophosphatase and protein-tyrosine phosphatase 1 (PTPMT1, Q8WUK0); Cardiolipin synthase (CRLS1, Q9UJA2); Glycerol-3-phosphate acyltransferase

## Genes in the diagram
GPAM

## Metabolites
CDP-DG(i-13:0/i-15:0); Coenzyme A; Cytidine monophosphate; Cytidine triphosphate; Dihydroxyacetone phosphate; Glycerol 3-phosphate; Hydrogen Ion; Isopentadecanoyl-CoA; Isotridecanoyl-CoA; LysoPA(i-13:0/0:0); NAD; NADH; PA(i-13:0/i-15:0); PG(16:0/16:0); PGP(i-13:0/i-15:0); Phosphate; Pyrophosphate; Water

## Reactions among these elements
1. Dihydroxyacetone phosphate + NADH => Glycerol 3-phosphate + NAD; catalysed by Glycerol-3-phosphate dehydrogenase [NAD(+)], cytoplasmic (GPD1)
2. Isotridecanoyl-CoA + Glycerol 3-phosphate => Coenzyme A + LysoPA(i-13:0/0:0); catalysed by Glycerol-3-phosphate acyltransferase (GPAM)
3. LysoPA(i-13:0/0:0) + Isopentadecanoyl-CoA => PA(i-13:0/i-15:0) + Coenzyme A; catalysed by 1-Acyl-sn-glycerol-3-phosphate acyltransferase epsilon (AGPAT5)
4. Cytidine triphosphate + PA(i-13:0/i-15:0) => Pyrophosphate + CDP-DG(i-13:0/i-15:0); catalysed by Phosphatidate cytidylyltransferase 2 (CDS2)
5. CDP-DG(i-13:0/i-15:0) + Glycerol 3-phosphate => PGP(i-13:0/i-15:0) + Cytidine monophosphate; catalysed by CDP-diacylglycerol--glycerol-3-phosphate 3-phosphatidyltransferase, mitochondrial (PGS1)

## References
PMID 16678169, PMID 21173190, PMID 22409430, PMID 18238778, PMID 16460752